One subsystem of KBase model GCF_000243155.2, a genome-scale metabolic model of Desulfitobacterium dehalogenans ATCC 51507: 5 reactions and 6 genes.
The model file names no subsystems; reactions are grouped by the subsystem or pathway that their identifiers have in BiGG, VMH, KEGG or MetaCyc, so a group may be only a fragment of its pathway.

reaction | equation | compartment | EC | gene rule | PMID
Succinate:CoA ligase (ADP-forming) | ATP + CoA + Succinate <-> ADP + Phosphate + Succinyl-CoA | cytosol | 6.2.1.5 | DESDE_RS12400 and DESDE_RS12410 | -
(S)-malate hydro-lyase (fumarate-forming) | L-Malate <-> H2O + Fumarate | cytosol | 4.2.1.2 | DESDE_RS18330 and DESDE_RS18335 | -
Isocitrate:NADP+ oxidoreductase (decarboxylating) | NADP + Isocitrate <-> NADPH + H+ + Oxalosuccinate | cytosol | 1.1.1.42 | DESDE_RS06950 | -
oxalosuccinate carboxy-lyase (2-oxoglutarate-forming) | H+ + Oxalosuccinate -> CO2 + 2-Oxoglutarate | cytosol | 1.1.1.42, 4.1.1.- | DESDE_RS06950 | -
acetyl-CoA:oxaloacetate C-acetyltransferase (thioester-hydrolysing) | H2O + Acetyl-CoA + Oxaloacetate -> CoA + H+ + Citrate | cytosol | 2.3.3.1, 2.3.3.16, 2.3.3.3 | DESDE_RS03705 | -

Subsystem: Citrate cycle (TCA cycle)